# 1-Acyl-sn-glycero-3-phosphoglycerol (N-C18:1) metabolism (SMP0698818)

Organism: Providencia rustigianii DSM 4541
Category: Metabolite Pathway / Metabolic
Propagated by homology from SMP0653510

## Summary
The metabolism of 1-Acyl-sn-glycero-3-phosphoethanolamine compounds represents a tightly coordinated sequence of biosynthetic and degradative processes that connect lipid metabolism with central carbon pathways such as glycolysis. The pathway typically begins with the formation of glycerol 3-phosphate, generated through the NADPH-dependent reduction of dihydroxyacetone phosphate (DHAP) by glycerol-3-phosphate dehydrogenase, linking the lipid pathway to glycolytic intermediates. This glycerol 3-phosphate then serves as a foundational scaffold for phospholipid biosynthesis. In the first acylation step, glycerol-3-phosphate acyltransferase transfers an acyl group from a corresponding acyl-CoA (such as lauroyl-, myristoyl-, or palmitoyl-CoA) to the sn-1 position, producing a lysophosphatidic acid (LysoPA) species. A second acyl chain, typically unsaturated, is added at the sn-2 position by 1-acylglycerol-3-phosphate O-acyltransferase, forming a fully acylated phosphatidic acid (PA). This PA is then activated by CDP-diglyceride synthetase using cytidine triphosphate (CTP) to yield CDP-diacylglycerol (CDP-DG), a key intermediate in the biosynthesis of phospholipids. Through the action of phosphatidylserine synthase, L-serine is incorporated to form phosphatidylserine (PS), which is subsequently decarboxylated by phosphatidylserine decarboxylase to produce phosphatidylethanolamine (PE). This PE can then undergo N-acylation of its ethanolamine headgroup, catalyzed by phospholipase A1, which transfers an additional acyl group (often saturated) from an acyl-CoA to form 1-Acyl-sn-glycero-3-phosphoethanolamine (N-acyl-PE). At this point, the N-acyl-PE molecule may function as a membrane-associated signaling or structural lipid. However, it can also be routed back into central metabolism. Glycerophosphoryl diester phosphodiesterase hydrolyzes the compound to yield 1-acyl-sn-glycerol 3-phosphate, ethanolamine, and a proton. The liberated ethanolamine is further catabolized by ethanolamine ammonia-lyase, which converts it into acetaldehyde and ammonia. Acetaldehyde is then oxidized by acetaldehyde dehydrogenase in the presence of NAD⁺ and Coenzyme A to form acetyl-CoA, a core metabolic intermediate that feeds directly into the TCA cycle or glycolysis via the acetyl-CoA.